1263032.0 (lanl/friendlyNets): Cysteine and methionine metabolism
Organism: Firmicutes bacterium CAG:822
3 reactions and 3 genes.
The model file names no subsystems; reactions are grouped by the subsystem or pathway that their identifiers have in BiGG, VMH, KEGG or MetaCyc, so a group may be only a fragment of its pathway.

reaction | equation | compartment | EC | gene rule | PMID
rxn00423_c0: acetyl-CoA:L-serine O-acetyltransferase | Acetyl-CoA + L-Serine -> CoA + O-Acetyl-L-serine | cytosol | 2.3.1.30 | CCY47189.1 | -
rxn00126_c0: ATP:L-methionine S-adenosyltransferase | L-Methionine + H2O + ATP -> S-Adenosyl-L-methionine + Phosphate + PPi + H+ | cytosol | 2.5.1.6 | CCY46993.1 | -
rxn00127_c0: S-adenosyl-L-methionine carboxy-lyase [(5-deoxy-5-adenosyl)(3-aminopropyl)methylsulfonium-forming] | S-Adenosyl-L-methionine + H+ -> S-Adenosylmethioninamine + CO2 | cytosol | 4.1.1.50 | CCY47031.1 | -

Genes: CCY47189.1, CCY46993.1, CCY47031.1